Reactions with no subsystem in Shewanella sediminis HAW-EB3 (part 1 of 2)
Subsystem of KBase model GCF_000018025.1, a genome-scale metabolic model of Shewanella sediminis HAW-EB3. It holds 208 reactions and 189 genes.

1. FACOAL160(ISO) (rxn05250_c0), EC 6.2.1.3
   ATP + CoA + fa6 → PPi + AMP + fa6coa  (cytosol)
   Genes: SSED_RS08625 and SSED_RS01710 and SSED_RS16430 and SSED_RS19310 and SSED_RS11875 and SSED_RS23275 and SSED_RS13250

2. isohexadecanoyl-1-acylglycerol-3-phosphate O-acyltransferase (rxn10219_c0), EC 2.3.1.51
   fa6coa + 1-isohexadecanoyl-sn-glycerol 3-phosphate → CoA + H+ + 1,2-diisohexadecanoyl-sn-glycerol 3-phosphate  (cytosol)
   Genes: SSED_RS22675 and SSED_RS03210 and SSED_RS21770

3. isohexadecanoyl-phosphatidate cytidylyltransferase (rxn10225_c0), EC 2.7.7.41
   CTP + 1,2-diisohexadecanoyl-sn-glycerol 3-phosphate ⇌ PPi + H+ + CDP-1,2-diisohexadecanoylglycerol  (cytosol)
   Genes: SSED_RS16530

4. isohexadecanoyl-CDPdiacylglycerol-serine O-phosphatidyltransferase (rxn10231_c0), EC 2.7.8.8
   L-Serine + CDP-1,2-diisohexadecanoylglycerol → CMP + 2 H+ + Diisohexadecanoylphosphatidylserine  (cytosol)
   Genes: SSED_RS12005 and SSED_RS18305

5. isohexadecanoyl-phosphatidylserine decarboxylase (rxn10237_c0), EC 4.1.1.65
   2 H+ + Diisohexadecanoylphosphatidylserine ⇌ CO2 + Diisohexadecanoylphosphatidylethanolamine  (cytosol)
   Genes: SSED_RS20795 and SSED_RS04050 and SSED_RS20810

6. isohexadecanoyl-CDPdiacylglycerol:sn-glycerol-3-phosphate 3-phosphatidyltransferase (rxn10264_c0), EC 2.7.8.5
   Glycerol-3-phosphate + CDP-1,2-diisohexadecanoylglycerol ⇌ CMP + Diisohexadecanoylphosphatidylglycerophosphate  (cytosol)
   Genes: SSED_RS09035 and SSED_RS12855

7. isohexadecanoyl-Phosphatidylglycerophosphate phosphohydrolase (rxn10270_c0), EC 3.1.3.27
   H2O + Diisohexadecanoylphosphatidylglycerophosphate → Phosphate + H+ + Diisohexadecanoylphosphatidylglycerol  (cytosol)
   Genes: SSED_RS06570 or (SSED_RS18000 and SSED_RS21670)

8. isohexadecanoyl-cardiolipin synthase (rxn10342_c0)
   2 Diisohexadecanoylphosphatidylglycerol ⇌ Glycerol + Isohexadecanoylcardiolipin (B. subtilis)  (cytosol)
   Genes: SSED_RS09150 and SSED_RS12160 and SSED_RS15135

9. stearoyl-cardiolipin synthase (rxn10336_c0)
   2 Phosphatidylglycerol dioctadecanoyl ⇌ Glycerol + Stearoylcardiolipin (B. subtilis)  (cytosol)
   Genes: SSED_RS09150 and SSED_RS12160 and SSED_RS15135

10. isoheptadecanoyl-cardiolipin synthase (rxn10337_c0)
   2 Diisoheptadecanoylphosphatidylglycerol ⇌ Glycerol + Isoheptadecanoylcardiolipin (B. subtilis)  (cytosol)
   Genes: SSED_RS09150 and SSED_RS12160 and SSED_RS15135

11. anteisoheptadecanoyl-cardiolipin synthase (rxn10338_c0)
   2 Dianteisoheptadecanoylphosphatidylglycerol ⇌ Glycerol + Anteisoheptadecanoylcardiolipin (B. subtilis)  (cytosol)
   Genes: SSED_RS09150 and SSED_RS12160 and SSED_RS15135

12. myristoyl-cardiolipin synthase (rxn10335_c0)
   2 Phosphatidylglycerol ditetradecanoyl ⇌ Glycerol + Myristoylcardiolipin (B. subtilis)  (cytosol)
   Genes: SSED_RS09150 and SSED_RS12160 and SSED_RS15135

13. isopentadecanoyl-cardiolipin synthase (rxn10340_c0)
   2 Diisopentadecanoylphosphatidylglycerol ⇌ Glycerol + Isopentadecanoylcardiolipin (B. subtilis)  (cytosol)
   Genes: SSED_RS09150 and SSED_RS12160 and SSED_RS15135

14. palmitoyl-cardiolipin synthase (rxn10334_c0)
   2 Phosphatidylglycerol dihexadecanoyl ⇌ Glycerol + Palmitoylcardiolipin (B. subtilis)  (cytosol)
   Genes: SSED_RS09150 and SSED_RS12160 and SSED_RS15135

15. isotetradecanoyl-cardiolipin synthase (rxn10339_c0)
   2 Diisotetradecanoylphosphatidylglycerol ⇌ Glycerol + Isotetradecanoylcardiolipin (B. subtilis)  (cytosol)
   Genes: SSED_RS09150 and SSED_RS12160 and SSED_RS15135

16. anteisopentadecanoyl-cardiolipin synthase (rxn10341_c0)
   2 Dianteisopentadecanoylphosphatidylglycerol ⇌ Glycerol + Anteisopentadecanoylcardiolipin (B. subtilis)  (cytosol)
   Genes: SSED_RS09150 and SSED_RS12160 and SSED_RS15135

17. GramNegativeBiomass auto biomass (bio1_biomass)
   35.5403 H2O + 40.1102 ATP + 0.00309647 NAD + 0.00309647 NADP + 0.00309647 CoA + 0.00309647 FAD + 0.00309647 Pyridoxal phosphate + 0.00309647 S-Adenosyl-L-methionine + 0.219088 L-Glutamate + 0.00309647 Heme + 0.00309647 Mn2+ + 0.50987 Glycine + 0.00309647 Zn2+ + 0.427934 L-Alanine + 0.135407 GTP + 0.285438 L-Lysine + 0.200831 L-Aspartate + 0.00309647 GSH + 0.00309647 Sulfate + 0.246697 L-Arginine + 0.0841036 CTP + 0.219088 L-Glutamine + 0.179456 L-Serine + 0.00309647 TPP + 0.00309647 Cu2+ + 0.127801 L-Methionine + 0.0908319 UTP + 0.00309647 Ca2+ + 0.0472019 L-Tryptophan + 0.154519 L-Phenylalanine + 0.120677 L-Tyrosine + 0.0761465 L-Cysteine + 0.00309647 Tetrahydrofolate + 0.00309647 Cl- + 0.375389 L-Leucine + 0.017271 dATP + 0.00309647 Putrescine + 0.0792636 L-Histidine + 0.184355 L-Proline + 0.200831 L-Asparagine + 0.00309647 Co2+ + 0.352233 L-Valine + 0.211073 L-Threonine + 0.00309647 Calomide + 0.00309647 10-Formyltetrahydrofolate + 0.00309647 K+ + 0.00309647 Riboflavin + 0.0147717 dGTP + 0.00309647 Mg + 0.00309647 Spermidine + 0.241799 L-Isoleucine + 0.00309647 5-Methyltetrahydrofolate + 0.0147717 dCTP + 0.017271 TTP + 0.00309647 Siroheme + 0.0250106 Bactoprenyl diphosphate + 0.00309647 Fe2+ + 0.00309647 fe3 + 0.00309647 ACP + 0.00309647 2-Demethylmenaquinone 8 + 0.0250106 core oligosaccharide lipid A + 0.00309647 Menaquinone 8 + 0.010648 phosphatidylethanolamine dioctadecanoyl + 0.010648 Phosphatidylglycerol dioctadecanoyl + 0.00309647 Ubiquinone-8 + 0.0250106 Peptidoglycan polymer (n subunits) + 0.010648 Diisoheptadecanoylphosphatidylethanolamine + 0.010648 Dianteisoheptadecanoylphosphatidylethanolamine + 0.010648 Diisoheptadecanoylphosphatidylglycerol + 0.010648 Dianteisoheptadecanoylphosphatidylglycerol + 0.010648 Stearoylcardiolipin (B. subtilis) + 0.010648 Isoheptadecanoylcardiolipin (B. subtilis) + 0.010648 Anteisoheptadecanoylcardiolipin (B. subtilis) + Protein biosynthesis + DNA replication + RNA transcription → 40 ADP + 39.9969 Phosphate + 0.484603 PPi + 40 H+ + 0.00309647 Dimethylbenzimidazole + 0.00309647 Cobinamide + Biomass + 0.00309647 apo-ACP + 0.0250106 Peptidoglycan polymer (n-1 subunits)  (cytosol)

18. Peptidoglycan subunit synthesis (rxn10199_c0)
   Undecaprenyl-diphospho-N-acetylmuramoyl--N-acetylglucosamine-L-ala-D-glu-meso-2-6-diaminopimeloyl-D-ala-D-ala + Peptidoglycan polymer (n-1 subunits) ⇌ Bactoprenyl diphosphate + Peptidoglycan polymer (n subunits)  (cytosol)
   Genes: SSED_RS20335 and SSED_RS22260

19. isohexadecanoyl-Diacylglycerol kinase (rxn10258_c0), EC 2.7.1.107
   ATP + 1,2-Diisohexadecanoyl-sn-glycerol ⇌ ADP + 1,2-diisohexadecanoyl-sn-glycerol 3-phosphate  (cytosol)
   Genes: SSED_RS13850

20. isohexadecanoyl-glycerol-3-phosphate O-acyltransferase (rxn10210_c0), EC 2.3.1.15
   Glycerol-3-phosphate + fa6coa → CoA + 1-isohexadecanoyl-sn-glycerol 3-phosphate  (cytosol)
   Genes: SSED_RS01030 or (SSED_RS13785 and SSED_RS05540)

21. 14-methyl-pentadecanoyl-ACP:[acyl-carrier-protein] transferase (rxn05456_c0), EC 2.3.1.0
   CoA + 2 H+ + 14-methyl-pentadecanoyl-ACP ⇌ fa6coa + ACP  (cytosol)
   Genes: SSED_RS13775

22. [Acyl-carrier-protein] acetyltransferase (rxn05457_c0)
   CoA + Myristoyl-ACP ⇌ Myristoyl-CoA + ACP  (cytosol)
   Genes: SSED_RS13775

23. myristoyl-glycerol-3-phosphate O-acyltransferase (rxn10203_c0), EC 2.3.1.15
   Glycerol-3-phosphate + Myristoyl-CoA → CoA + 1-tetradecanoyl-sn-glycerol 3-phosphate  (cytosol)
   Genes: SSED_RS01030 or (SSED_RS13785 and SSED_RS05540)

24. myristoyl-1-acylglycerol-3-phosphate O-acyltransferase (rxn10212_c0), EC 2.3.1.51
   H+ + Myristoyl-CoA + 1-tetradecanoyl-sn-glycerol 3-phosphate → CoA + 1,2-ditetradecanoyl-sn-glycerol 3-phosphate  (cytosol)
   Genes: SSED_RS22675 and SSED_RS03210 and SSED_RS21770

25. stearyl-ACP:[acyl-carrier-protein] transferase (rxn05459_c0), EC 2.3.1.3
   CoA + H+ + Octodecanoyl-ACP ⇌ strcoa + ACP  (cytosol)
   Genes: SSED_RS13775

26. stearoyl-1-acylglycerol-3-phosphate O-acyltransferase (rxn10213_c0), EC 2.3.1.51
   H+ + strcoa + 1-octadecanoyl-sn-glycerol 3-phosphate → CoA + 1,2-dioctadecanoyl-sn-glycerol 3-phosphate  (cytosol)
   Genes: SSED_RS22675 and SSED_RS03210 and SSED_RS21770

27. 13-methyl-tetra-decanoyl-ACP:[acyl-carrier-protein] transferase (rxn05453_c0), EC 2.3.1.0
   CoA + 2 H+ + 13-methyl-tetra-decanoyl-ACP ⇌ fa3coa + ACP  (cytosol)
   Genes: SSED_RS13775

28. isopentadecanoyl-glycerol-3-phosphate O-acyltransferase (rxn10208_c0), EC 2.3.1.15
   Glycerol-3-phosphate + fa3coa → CoA + 1-isopentadecanoyl-sn-glycerol 3-phosphate  (cytosol)
   Genes: SSED_RS01030 or (SSED_RS13785 and SSED_RS05540)

29. isopentadecanoyl-1-acylglycerol-3-phosphate O-acyltransferase (rxn10217_c0), EC 2.3.1.51
   fa3coa + 1-isopentadecanoyl-sn-glycerol 3-phosphate → CoA + H+ + 1,2-diisopentadecanoyl-sn-glycerol 3-phosphate  (cytosol)
   Genes: SSED_RS22675 and SSED_RS03210 and SSED_RS21770

30. isopentadecanoyl-Diacylglycerol kinase (rxn10256_c0), EC 2.7.1.107
   ATP + 1,2-Diisopentadecanoyl-sn-glycerol ⇌ ADP + 1,2-diisopentadecanoyl-sn-glycerol 3-phosphate  (cytosol)
   Genes: SSED_RS13850

31. isopentadecanoyl-phosphatidate cytidylyltransferase (rxn10223_c0), EC 2.7.7.41
   CTP + 1,2-diisopentadecanoyl-sn-glycerol 3-phosphate ⇌ PPi + H+ + CDP-1,2-diisopentadecanoylglycerol  (cytosol)
   Genes: SSED_RS16530

32. isopentadecanoyl-CDPdiacylglycerol:sn-glycerol-3-phosphate 3-phosphatidyltransferase (rxn10262_c0), EC 2.7.8.5
   Glycerol-3-phosphate + CDP-1,2-diisopentadecanoylglycerol ⇌ CMP + Diisopentadecanoylphosphatidylglycerophosphate  (cytosol)
   Genes: SSED_RS09035 and SSED_RS12855

33. isopentadecanoyl-Phosphatidylglycerophosphate phosphohydrolase (rxn10268_c0), EC 3.1.3.27
   H2O + Diisopentadecanoylphosphatidylglycerophosphate → Phosphate + H+ + Diisopentadecanoylphosphatidylglycerol  (cytosol)
   Genes: SSED_RS06570 or (SSED_RS18000 and SSED_RS21670)

34. isopentadecanoyl-CDPdiacylglycerol-serine O-phosphatidyltransferase (rxn10229_c0), EC 2.7.8.8
   L-Serine + CDP-1,2-diisopentadecanoylglycerol → CMP + 2 H+ + Diisopentadecanoylphosphatidylserine  (cytosol)
   Genes: SSED_RS12005 and SSED_RS18305

35. isopentadecanoyl-phosphatidylserine decarboxylase (rxn10235_c0), EC 4.1.1.65
   2 H+ + Diisopentadecanoylphosphatidylserine ⇌ CO2 + Diisopentadecanoylphosphatidylethanolamine  (cytosol)
   Genes: SSED_RS20795 and SSED_RS04050 and SSED_RS20810

36. 2-methylbutanoyl-CoA:[acyl-carrier-protein] transferase (rxn05358_c0), EC 2.3.1.0
   2-Methylbutyryl-CoA + ACP ⇌ CoA + H+ + 2-methylbutyryl-ACP  (cytosol)
   Genes: SSED_RS13775

37. 4-methyl-3-oxo-hexanoyl-ACP:malonyl-[acyl-carrier-protein] C-acyltransferase (decarboxylating) (rxn05359_c0), EC 2.3.1.0
   Malonyl-acyl-carrierprotein- + 2-methylbutyryl-ACP → CO2 + ACP + 4-methyl-3-oxo-hexanoyl-ACP  (cytosol)
   Genes: SSED_RS13760 and SSED_RS09080 and SSED_RS13780

38. 2-methylpropionyl-CoA:[acyl-carrier-protein] transferase (rxn05408_c0), EC 2.3.1.0
   Isobutyryl-CoA + ACP ⇌ CoA + H+ + isobutyryl-ACP  (cytosol)
   Genes: SSED_RS13775

39. 2-methylpropionyl-ACP:malonyl-[acyl-carrier-protein] C-acyltransferase (decarboxylating) (rxn05409_c0), EC 2.3.1.0
   Malonyl-acyl-carrierprotein- + isobutyryl-ACP → CO2 + ACP + 4-methyl-3-oxo-pentanoyl-ACP  (cytosol)
   Genes: SSED_RS13760 and SSED_RS09080 and SSED_RS13780

40. 14-methyl-hexa-decanoyl-ACP:[acyl-carrier-protein] transferase (rxn05452_c0), EC 2.3.1.0
   CoA + 2 H+ + 14-methyl-hexa-decanoyl-ACP ⇌ fa12coa + ACP  (cytosol)
   Genes: SSED_RS13775

41. anteisoheptadecanoyl-1-acylglycerol-3-phosphate O-acyltransferase (rxn10215_c0), EC 2.3.1.51
   fa12coa + 1-anteisoheptadecanoyl-sn-glycerol 3-phosphate → CoA + H+ + 1,2-dianteisoheptadecanoyl-sn-glycerol 3-phosphate  (cytosol)
   Genes: SSED_RS22675 and SSED_RS03210 and SSED_RS21770

42. anteisoheptadecanoyl-Diacylglycerol kinase (rxn10254_c0), EC 2.7.1.107
   ATP + 1,2-Dianteisoheptadecanoyl-sn-glycerol ⇌ ADP + 1,2-dianteisoheptadecanoyl-sn-glycerol 3-phosphate  (cytosol)
   Genes: SSED_RS13850

43. anteisoheptadecanoyl-phosphatidate cytidylyltransferase (rxn10221_c0), EC 2.7.7.41
   CTP + 1,2-dianteisoheptadecanoyl-sn-glycerol 3-phosphate ⇌ PPi + H+ + CDP-1,2-dianteisoheptadecanoylglycerol  (cytosol)
   Genes: SSED_RS16530

44. anteisoheptadecanoyl-CDPdiacylglycerol-serine O-phosphatidyltransferase (rxn10227_c0), EC 2.7.8.8
   L-Serine + CDP-1,2-dianteisoheptadecanoylglycerol → CMP + 2 H+ + Dianteisoheptadecanoylphosphatidylserine  (cytosol)
   Genes: SSED_RS12005 and SSED_RS18305

45. anteisoheptadecanoyl-phosphatidylserine decarboxylase (rxn10233_c0), EC 4.1.1.65
   2 H+ + Dianteisoheptadecanoylphosphatidylserine ⇌ CO2 + Dianteisoheptadecanoylphosphatidylethanolamine  (cytosol)
   Genes: SSED_RS20795 and SSED_RS04050 and SSED_RS20810

46. anteisoheptadecanoyl-CDPdiacylglycerol:sn-glycerol-3-phosphate 3-phosphatidyltransferase (rxn10260_c0), EC 2.7.8.5
   Glycerol-3-phosphate + CDP-1,2-dianteisoheptadecanoylglycerol ⇌ CMP + Dianteisoheptadecanoylphosphatidylglycerophosphate  (cytosol)
   Genes: SSED_RS09035 and SSED_RS12855

47. anteisoheptadecanoyl-Phosphatidylglycerophosphate phosphohydrolase (rxn10266_c0), EC 3.1.3.27
   H2O + Dianteisoheptadecanoylphosphatidylglycerophosphate → Phosphate + H+ + Dianteisoheptadecanoylphosphatidylglycerol  (cytosol)
   Genes: SSED_RS06570 or (SSED_RS18000 and SSED_RS21670)

48. anteisoheptadecanoyl-glycerol-3-phosphate O-acyltransferase (rxn10206_c0), EC 2.3.1.15
   Glycerol-3-phosphate + fa12coa → CoA + 1-anteisoheptadecanoyl-sn-glycerol 3-phosphate  (cytosol)
   Genes: SSED_RS01030 or (SSED_RS13785 and SSED_RS05540)

49. 12-methyl-tetra-decanoyl-ACP:[acyl-carrier-protein] transferase (rxn05451_c0), EC 2.3.1.0
   CoA + 2 H+ + 12-methyl-tetra-decanoyl-ACP ⇌ fa4coa + ACP  (cytosol)
   Genes: SSED_RS13775

50. anteisopentadecanoyl-glycerol-3-phosphate O-acyltransferase (rxn10209_c0), EC 2.3.1.15
   Glycerol-3-phosphate + fa4coa → CoA + 1-anteisopentadecanoyl-sn-glycerol 3-phosphate  (cytosol)
   Genes: SSED_RS01030 or (SSED_RS13785 and SSED_RS05540)

51. anteisopentadecanoyl-1-acylglycerol-3-phosphate O-acyltransferase (rxn10218_c0), EC 2.3.1.51
   fa4coa + 1-anteisopentadecanoyl-sn-glycerol 3-phosphate → CoA + H+ + 1,2-dianteisopentadecanoyl-sn-glycerol 3-phosphate  (cytosol)
   Genes: SSED_RS22675 and SSED_RS03210 and SSED_RS21770

52. anteisopentadecanoyl-phosphatidate cytidylyltransferase (rxn10224_c0), EC 2.7.7.41
   CTP + 1,2-dianteisopentadecanoyl-sn-glycerol 3-phosphate ⇌ PPi + H+ + CDP-1,2-dianteisopentadecanoylglycerol  (cytosol)
   Genes: SSED_RS16530

53. anteisopentadecanoyl-CDPdiacylglycerol-serine O-phosphatidyltransferase (rxn10230_c0), EC 2.7.8.8
   L-Serine + CDP-1,2-dianteisopentadecanoylglycerol → CMP + 2 H+ + Dianteisopentadecanoylphosphatidylserine  (cytosol)
   Genes: SSED_RS12005 and SSED_RS18305

54. anteisopentadecanoyl-phosphatidylserine decarboxylase (rxn10236_c0), EC 4.1.1.65
   2 H+ + Dianteisopentadecanoylphosphatidylserine ⇌ CO2 + Dianteisopentadecanoylphosphatidylethanolamine  (cytosol)
   Genes: SSED_RS20795 and SSED_RS04050 and SSED_RS20810

55. anteisopentadecanoyl-CDPdiacylglycerol:sn-glycerol-3-phosphate 3-phosphatidyltransferase (rxn10263_c0), EC 2.7.8.5
   Glycerol-3-phosphate + CDP-1,2-dianteisopentadecanoylglycerol ⇌ CMP + Dianteisopentadecanoylphosphatidylglycerophosphate  (cytosol)
   Genes: SSED_RS09035 and SSED_RS12855

56. anteisopentadecanoyl-Phosphatidylglycerophosphate phosphohydrolase (rxn10269_c0), EC 3.1.3.27
   H2O + Dianteisopentadecanoylphosphatidylglycerophosphate → Phosphate + H+ + Dianteisopentadecanoylphosphatidylglycerol  (cytosol)
   Genes: SSED_RS06570 or (SSED_RS18000 and SSED_RS21670)

57. anteisopentadecanoyl-Diacylglycerol kinase (rxn10257_c0), EC 2.7.1.107
   ATP + 1,2-Dianteisopentadecanoyl-sn-glycerol ⇌ ADP + 1,2-dianteisopentadecanoyl-sn-glycerol 3-phosphate  (cytosol)
   Genes: SSED_RS13850

58. 12-methyl-tridecanoyl-ACP:[acyl-carrier-protein] transferase (rxn05455_c0), EC 2.3.1.0
   CoA + 2 H+ + 12-methyl-tridecanoyl-ACP ⇌ fa1coa + ACP  (cytosol)
   Genes: SSED_RS13775

59. isotetradecanoyl-1-acylglycerol-3-phosphate O-acyltransferase (rxn10216_c0), EC 2.3.1.51
   fa1coa + 1-isotetradecanoyl-sn-glycerol 3-phosphate → CoA + H+ + 1,2-diisotetradecanoyl-sn-glycerol 3-phosphate  (cytosol)
   Genes: SSED_RS22675 and SSED_RS03210 and SSED_RS21770

60. isotetradecanoyl-phosphatidate cytidylyltransferase (rxn10222_c0), EC 2.7.7.41
   CTP + 1,2-diisotetradecanoyl-sn-glycerol 3-phosphate ⇌ PPi + H+ + CDP-1,2-diisotetradecanoylglycerol  (cytosol)
   Genes: SSED_RS16530

61. isotetradecanoyl-CDPdiacylglycerol-serine O-phosphatidyltransferase (rxn10228_c0), EC 2.7.8.8
   L-Serine + CDP-1,2-diisotetradecanoylglycerol → CMP + 2 H+ + Diisotetradecanoylphosphatidylserine  (cytosol)
   Genes: SSED_RS12005 and SSED_RS18305

62. isotetradecanoyl-phosphatidylserine decarboxylase (rxn10234_c0), EC 4.1.1.65
   2 H+ + Diisotetradecanoylphosphatidylserine ⇌ CO2 + Diisotetradecanoylphosphatidylethanolamine  (cytosol)
   Genes: SSED_RS20795 and SSED_RS04050 and SSED_RS20810

63. isotetradecanoyl-CDPdiacylglycerol:sn-glycerol-3-phosphate 3-phosphatidyltransferase (rxn10261_c0), EC 2.7.8.5
   Glycerol-3-phosphate + CDP-1,2-diisotetradecanoylglycerol ⇌ CMP + Diisotetradecanoylphosphatidylglycerophosphate  (cytosol)
   Genes: SSED_RS09035 and SSED_RS12855

64. isotetradecanoyl-Phosphatidylglycerophosphate phosphohydrolase (rxn10267_c0), EC 3.1.3.27
   H2O + Diisotetradecanoylphosphatidylglycerophosphate → Phosphate + H+ + Diisotetradecanoylphosphatidylglycerol  (cytosol)
   Genes: SSED_RS06570 or (SSED_RS18000 and SSED_RS21670)

65. isotetradecanoyl-Diacylglycerol kinase (rxn10255_c0), EC 2.7.1.107
   ATP + 1,2-Diisotetradecanoyl-sn-glycerol ⇌ ADP + 1,2-diisotetradecanoyl-sn-glycerol 3-phosphate  (cytosol)
   Genes: SSED_RS13850

66. isotetradecanoyl-glycerol-3-phosphate O-acyltransferase (rxn10207_c0), EC 2.3.1.15
   Glycerol-3-phosphate + fa1coa → CoA + 1-isotetradecanoyl-sn-glycerol 3-phosphate  (cytosol)
   Genes: SSED_RS01030 or (SSED_RS13785 and SSED_RS05540)

67. 15-methyl-hexa-decanoyl-ACP:[acyl-carrier-protein] transferase (rxn05454_c0), EC 2.3.1.0
   CoA + 2 H+ + 15-methyl-hexa-decanoyl-ACP ⇌ fa11coa + ACP  (cytosol)
   Genes: SSED_RS13775

68. isoheptadecanoyl-glycerol-3-phosphate O-acyltransferase (rxn10205_c0), EC 2.3.1.15
   Glycerol-3-phosphate + fa11coa → CoA + 1-isoheptadecanoyl-sn-glycerol 3-phosphate  (cytosol)
   Genes: SSED_RS01030 or (SSED_RS13785 and SSED_RS05540)

69. isoheptadecanoyl-1-acylglycerol-3-phosphate O-acyltransferase (rxn10214_c0), EC 2.3.1.51
   fa11coa + 1-isoheptadecanoyl-sn-glycerol 3-phosphate → CoA + H+ + 1,2-diisoheptadecanoyl-sn-glycerol 3-phosphate  (cytosol)
   Genes: SSED_RS22675 and SSED_RS03210 and SSED_RS21770

70. isoheptadecanoyl-Diacylglycerol kinase (rxn10253_c0), EC 2.7.1.107
   ATP + 1,2-Diisoheptadecanoyl-sn-glycerol ⇌ ADP + 1,2-diisoheptadecanoyl-sn-glycerol 3-phosphate  (cytosol)
   Genes: SSED_RS13850

71. isoheptadecanoyl-phosphatidate cytidylyltransferase (rxn10220_c0), EC 2.7.7.41
   CTP + 1,2-diisoheptadecanoyl-sn-glycerol 3-phosphate ⇌ PPi + H+ + CDP-1,2-diisoheptadecanoylglycerol  (cytosol)
   Genes: SSED_RS16530

72. isoheptadecanoyl-CDPdiacylglycerol-serine O-phosphatidyltransferase (rxn10226_c0), EC 2.7.8.8
   L-Serine + CDP-1,2-diisoheptadecanoylglycerol → CMP + 2 H+ + Diisoheptadecanoylphosphatidylserine  (cytosol)
   Genes: SSED_RS12005 and SSED_RS18305

73. isoheptadecanoyl-phosphatidylserine decarboxylase (rxn10232_c0), EC 4.1.1.65
   2 H+ + Diisoheptadecanoylphosphatidylserine ⇌ CO2 + Diisoheptadecanoylphosphatidylethanolamine  (cytosol)
   Genes: SSED_RS20795 and SSED_RS04050 and SSED_RS20810

74. isoheptadecanoyl-CDPdiacylglycerol:sn-glycerol-3-phosphate 3-phosphatidyltransferase (rxn10259_c0), EC 2.7.8.5
   Glycerol-3-phosphate + CDP-1,2-diisoheptadecanoylglycerol ⇌ CMP + Diisoheptadecanoylphosphatidylglycerophosphate  (cytosol)
   Genes: SSED_RS09035 and SSED_RS12855

75. isoheptadecanoyl-Phosphatidylglycerophosphate phosphohydrolase (rxn10265_c0), EC 3.1.3.27
   H2O + Diisoheptadecanoylphosphatidylglycerophosphate → Phosphate + H+ + Diisoheptadecanoylphosphatidylglycerol  (cytosol)
   Genes: SSED_RS06570 or (SSED_RS18000 and SSED_RS21670)

76. 3-methylbutanoyl-CoA:[acyl-carrier-protein] transferase (rxn05383_c0), EC 2.3.1.0
   Isovaleryl-CoA + ACP ⇌ CoA + H+ + isovaleryl-ACP  (cytosol)
   Genes: SSED_RS13775

77. 3-methylbutanoyl-ACP:malonyl-[acyl-carrier-protein] C-acyltransferase (decarboxylating) (rxn05384_c0), EC 2.3.1.0
   Malonyl-acyl-carrierprotein- + isovaleryl-ACP → CO2 + ACP + 5-methyl-3-oxo-hexanoyl-ACP  (cytosol)
   Genes: SSED_RS13760 and SSED_RS09080 and SSED_RS13780

78. [Acyl-carrier-protein] acetyltransferase (rxn12933_c0)
   Lauroyl-CoA + ACP → CoA + Dodecanoyl-ACP  (cytosol)

79. 5-methyl-3-oxo-hexanoyl-ACP:NADP+ oxidoreductase (rxn05385_c0), EC 1.1.1.0
   NADPH + H+ + 5-methyl-3-oxo-hexanoyl-ACP ⇌ NADP + 5-methyl-3-hydroxy-hexanoyl-ACP  (cytosol)
   Genes: SSED_RS18505 and SSED_RS13770

80. 5-methyl-3-hydroxy-hexanoyl-ACP hydro-lyase (rxn05386_c0), EC 4.2.1.0
   5-methyl-3-hydroxy-hexanoyl-ACP → H2O + 5-methyl-trans-hex-2-enoyl-ACP  (cytosol)

81. 5-methyl-trans-hex-2-enoyl-ACP:NADP+ oxidoreductase (A-specific) (rxn05387_c0), EC 1.3.1.0
   NADPH + H+ + 5-methyl-trans-hex-2-enoyl-ACP → NADP + 5-methyl-hexanoyl-ACP  (cytosol)

82. 5-methyl-hexanoyl-ACP:malonyl-[acyl-carrier-protein] C-acyltransferase (decarboxylating) (rxn05388_c0), EC 2.3.1.0
   Malonyl-acyl-carrierprotein- + 5-methyl-hexanoyl-ACP → CO2 + ACP + 7-methyl-3-oxo-octanoyl-ACP  (cytosol)
   Genes: SSED_RS13760 and SSED_RS09080 and SSED_RS13780

83. 7-methyl-3-oxo-octanoyl-ACP:NADP+ oxidoreductase (rxn05389_c0), EC 1.1.1.0
   NADPH + H+ + 7-methyl-3-oxo-octanoyl-ACP ⇌ NADP + 7-methyl-3-hydroxy-octanoyl-ACP  (cytosol)
   Genes: SSED_RS18505 and SSED_RS13770

84. 7-methyl-3-hydroxy-octanoyl-ACP hydro-lyase (rxn05390_c0), EC 4.2.1.0
   7-methyl-3-hydroxy-octanoyl-ACP → H2O + 7-methyl-trans-oct-2-enoyl-ACP  (cytosol)

85. 7-methyl-trans-oct-2-enoyl-ACP:NADP+ oxidoreductase (A-specific) (rxn05391_c0), EC 1.3.1.0
   NADPH + H+ + 7-methyl-trans-oct-2-enoyl-ACP → NADP + 7-methyl-octanoyl-ACP  (cytosol)

86. 7-methyl-octanoyl-ACP:malonyl-[acyl-carrier-protein] C-acyltransferase (decarboxylating) (rxn05392_c0), EC 2.3.1.0
   Malonyl-acyl-carrierprotein- + 7-methyl-octanoyl-ACP → CO2 + ACP + 9-methyl-3-oxo-decanoyl-ACP  (cytosol)
   Genes: SSED_RS13760 and SSED_RS09080 and SSED_RS13780

87. 9-methyl-3-oxo-decanoyl-ACP:NADP+ oxidoreductase (rxn05393_c0), EC 1.1.1.0
   NADPH + H+ + 9-methyl-3-oxo-decanoyl-ACP ⇌ NADP + 9-methyl-3-hydroxy-decanoyl-ACP  (cytosol)
   Genes: SSED_RS18505 and SSED_RS13770

88. 9-methyl-3-hydroxy-decanoyl-ACP hydro-lyase (rxn05394_c0), EC 4.2.1.0
   9-methyl-3-hydroxy-decanoyl-ACP → H2O + 9-methyl-trans-dec-2-enoyl-ACP  (cytosol)

89. 9-methyl-trans-dec-2-enoyl-ACP:NAD+ oxidoreductase (A-specific) (rxn05441_c0), EC 1.3.1.0
   NADH + H+ + 9-methyl-trans-dec-2-enoyl-ACP → NAD + 9-methyl-decanoyl-ACP  (cytosol)

90. 9-methyl-decanoyl-ACP:malonyl-[acyl-carrier-protein] C-acyltransferase (decarboxylating) (rxn05396_c0), EC 2.3.1.0
   Malonyl-acyl-carrierprotein- + 9-methyl-decanoyl-ACP → CO2 + ACP + 11-methyl-3-oxo-dodecanoyl-ACP  (cytosol)
   Genes: SSED_RS13760 and SSED_RS09080 and SSED_RS13780

91. 11-methyl-3-oxo-dodecanoyl-ACP:NADP+ oxidoreductase (rxn05397_c0), EC 1.1.1.0
   NADPH + H+ + 11-methyl-3-oxo-dodecanoyl-ACP ⇌ NADP + 11-methyl-3-hydroxy-dodecanoyl-ACP  (cytosol)
   Genes: SSED_RS18505 and SSED_RS13770

92. 11-methyl-3-hydroxy-dodecanoyl-ACP hydro-lyase (rxn05398_c0), EC 4.2.1.0
   11-methyl-3-hydroxy-dodecanoyl-ACP → H2O + 11-methyl-trans-dodec-2-enoyl-ACP  (cytosol)

93. 11-methyl-trans-dodec-2-enoyl-ACP:NAD+ oxidoreductase (A-specific) (rxn05442_c0), EC 1.3.1.0
   NADH + H+ + 11-methyl-trans-dodec-2-enoyl-ACP → NAD + 11-methyl-dodecanoyl-ACP  (cytosol)

94. 11-methyl-dodecanoyl-ACP:malonyl-[acyl-carrier-protein] C-acyltransferase (decarboxylating) (rxn05400_c0), EC 2.3.1.0
   Malonyl-acyl-carrierprotein- + 11-methyl-dodecanoyl-ACP → CO2 + ACP + 13-methyl-3-oxo-tetra-decanoyl-ACP  (cytosol)
   Genes: SSED_RS13760 and SSED_RS09080 and SSED_RS13780

95. 13-methyl-3-oxo-tetra-decanoyl-ACP:NADP+ oxidoreductase (rxn05401_c0), EC 1.1.1.0
   NADPH + H+ + 13-methyl-3-oxo-tetra-decanoyl-ACP ⇌ NADP + 13-methyl-3-hydroxy-tetra-decanoyl-ACP  (cytosol)
   Genes: SSED_RS18505 and SSED_RS13770

96. 13-methyl-3-hydroxy-tetra-decanoyl-ACP hydro-lyase (rxn05402_c0), EC 4.2.1.0
   13-methyl-3-hydroxy-tetra-decanoyl-ACP → H2O + 13-methyl-trans-tetra-dec-2-enoyl-ACP  (cytosol)

97. 13-methyl-trans-tetra-dec-2-enoyl-ACP:NAD+ oxidoreductase (A-specific) (rxn05443_c0), EC 1.3.1.0
   NADH + H+ + 13-methyl-trans-tetra-dec-2-enoyl-ACP → NAD + 13-methyl-tetra-decanoyl-ACP  (cytosol)

98. 13-methyl-tetra-decanoyl-ACP:malonyl-[acyl-carrier-protein] C-acyltransferase (decarboxylating) (rxn05404_c0), EC 2.3.1.0
   Malonyl-acyl-carrierprotein- + 13-methyl-tetra-decanoyl-ACP → CO2 + ACP + 15-methyl-3-oxo-hexa-decanoyl-ACP  (cytosol)
   Genes: SSED_RS13760 and SSED_RS09080 and SSED_RS13780

99. 15-methyl-3-oxo-hexa-decanoyl-ACP:NADP+ oxidoreductase (rxn05405_c0), EC 1.1.1.0
   NADPH + H+ + 15-methyl-3-oxo-hexa-decanoyl-ACP ⇌ NADP + 15-methyl-3-hydroxy-hexa-decanoyl-ACP  (cytosol)
   Genes: SSED_RS18505 and SSED_RS13770

100. 15-methyl-3-hydroxy-hexa-decanoyl-ACP hydro-lyase (rxn05406_c0), EC 4.2.1.0
   15-methyl-3-hydroxy-hexa-decanoyl-ACP → H2O + 15-methyl-trans-hexa-dec-2-enoyl-ACP  (cytosol)

101. 15-methyl-trans-hexa-dec-2-enoyl-ACP:NADP+ oxidoreductase (A-specific) (rxn05407_c0), EC 1.3.1.0
   NADPH + H+ + 15-methyl-trans-hexa-dec-2-enoyl-ACP → NADP + 15-methyl-hexa-decanoyl-ACP  (cytosol)

102. 4-methyl-3-oxo-pentanoyl-ACP:NADP+ oxidoreductase (rxn05410_c0), EC 1.1.1.0
   NADPH + H+ + 4-methyl-3-oxo-pentanoyl-ACP ⇌ NADP + 4-methyl-3-hydroxy-pentanoyl-ACP  (cytosol)
   Genes: SSED_RS18505 and SSED_RS13770